One subsystem of AGORA2 Staphylococcus aureus M1359, a genome-scale metabolic model of Staphylococcus aureus M1359, version 2.01: 19 reactions and 20 genes.

1. Methyltransferase, EC 2.1.1.-
   5 Methyltetrahydropteroyltri L glutamate + S-Adenosyl-L-homocysteine + H+ ⇌ S-Adenosyl-L-methionine + Tetrahydropteroyltri L glutamate  (cytosol)
   Genes: U7W_RS09880
   MetaNetX MNXR29256

2. S-adenosylhomocysteine nucleosidase reversible, EC 3.2.2.9
   S-Adenosyl-L-homocysteine + H2O ⇌ Adenine + S-Ribosyl-L-homocysteine  (cytosol)
   Genes: U7W_RS15920 and U7W_RS15920
   MetaNetX MNXR579

3. S-ribosylhomocysteine cleavage enzyme, EC 4.4.1.21
   S-Ribosyl-L-homocysteine → 4,5-dihydroxy-2,3-pentanedione + L-homocysteine  (cytosol)
   Genes: U7W_RS05350
   MetaNetX MNXR4623

4. Cystathionine Beta-Synthase, EC 4.2.1.22
   L-homocysteine + L-serine → L-cystathionine + H2O  (cytosol)
   Genes: 1158489.3.1264_8.peg or 1158489.3.1319_5.peg
   Rhea 10115; KEGG R01290; MetaNetX MNXR97019

5. Cystathionine G-Lyase, EC 4.4.1.1
   L-cystathionine + H2O → 2-Oxobutanoate + L-cysteine + Ammonium  (cytosol)
   Genes: U7W_RS10260
   Rhea 14008; KEGG R01001; MetaNetX MNXR97012

6. O-succinylhomoserine lyase (elimination), reversible, EC 4.2.99.9
   H2O + O-Succinyl-L-homoserine ⇌ 2-Oxobutanoate + H+ + Ammonium + Succinate  (cytosol)
   Genes: U7W_RS09895
   MetaNetX MNXR84197

7. O-succinylhomoserine lyase reversible, EC 4.2.99.9
   L-cysteine + O-Succinyl-L-homoserine ⇌ L-cystathionine + H+ + Succinate  (cytosol)
   Genes: U7W_RS09895
   MetaNetX MNXR15065

8. cystathionine b-lyase, EC 4.4.1.8
   L-cystathionine + H2O → L-homocysteine + Ammonium + Pyruvate  (cytosol)
   Genes: U7W_RS09890
   MetaNetX MNXR93712

9. Methionine Synthase, EC 2.1.1.13
   5-Methyltetrahydrofolate + L-homocysteine → H+ + L-methionine + 5,6,7,8-Tetrahydrofolate  (cytosol)
   Rhea 11175; KEGG R00946; MetaNetX MNXR101481

10. Methionine Adenosyltransferase, EC 2.5.1.6
   ATP + H2O + L-methionine → S-Adenosyl-L-methionine + phosphate + Diphosphate  (cytosol)
   Genes: U7W_RS16825
   Rhea 21083; KEGG R00177; MetaNetX MNXR101407

11. L-methionine-S-oxide reductase, reversible, EC 1.8.4.13, 1.8.4.14
   L-Methionine Sulfoxide + Reduced thioredoxin ⇌ H2O + L-methionine + Oxidized thioredoxin  (cytosol)
   Genes: U7W_RS07930 or U7W_RS15070
   MetaNetX MNXR83306

12. cysteine synthase (Thiosulfate), EC 2.5.1.47
   O-Acetyl-L-serine + Reduced thioredoxin + thiosulfate(2-) ⇌ Acetate + L-cysteine + H+ + Sulfite + Oxidized thioredoxin  (cytosol)
   Genes: U7W_RS10545 or U7W_RS08705
   MetaNetX MNXR82091

13. Cysteine Desulfhydrase, EC 4.4.1.1
   L-cysteine + H2O → Hydrogen sulfide + Ammonium + Pyruvate  (cytosol)
   Genes: U7W_RS10260 or U7W_RS09890
   MetaNetX MNXR82085

14. cysteine synthase, EC 2.5.1.47
   O-Acetyl-L-serine + Hydrogen sulfide → Acetate + L-cysteine + H+  (cytosol)
   Genes: 1158489.3.1264_8.peg or 1158489.3.1319_5.peg
   MetaNetX MNXR30965

15. O-Acetyl-L-homoserine succinate-lyase (adding cysteine), EC 2.5.1.48
   O-Acetyl-L-homoserine + L-cysteine → Acetate + L-cystathionine + H+  (cytosol)
   Genes: 1158489.3.1189.peg
   MetaNetX MNXR79604

16. 5 methyltetrahydropteroyltriglutamate homocysteine S methyltransferase, EC 2.1.1.14
   5 Methyltetrahydropteroyltri L glutamate + L-homocysteine → L-methionine + Tetrahydropteroyltri L glutamate  (cytosol)
   Genes: 1158489.3.1186_18.peg
   MetaNetX MNXR7613

17. homoserine O-trans-acetylase, EC 2.3.1.31
   Acetyl-CoA + L-homoserine ⇌ O-Acetyl-L-homoserine + CoA  (cytosol)
   Genes: 1158489.3.852.peg
   MetaNetX MNXR3046

18. Serine acetyltransferase (EC 2.3.1.30)
   Acetyl-CoA + L-serine → O-Acetyl-L-serine + CoA  (cytosol)
   Genes: 1158489.3.1335_1.peg or 1158489.3.2188_3.peg
   MetaNetX MNXR4808

19. L-Serine Ammonia-Lyase Ec:4.3.1.17
   L-serine → Ammonium + Pyruvate  (cytosol)
   Genes: U7W_RS07285 and U7W_RS07280
   MetaNetX MNXR84190

Subsystem: Methionine and cysteine metabolism